One subsystem of R_gnavus (DriesClose/Validation-PaRMMoSaHN), a genome-scale metabolic model of an organism or community that the file does not name: 3 reactions and 3 genes.

1. dTTP:alpha-D-glucose-1-phosphate thymidylyltransferase, EC 2.7.7.24
   Glucose-1-phosphate + TTP ⇌ PPi + dTDPglucose  (cytosol)
   Genes: BPNJPA_10145
   KEGG R02328; MetaNetX MNXR99846

2. dTDPglucose 4,6-hydro-lyase, EC 4.2.1.46
   dTDPglucose → H2O + dTDP-4-oxo-6-deoxy-D-glucose  (cytosol)
   Genes: BPNJPA_10150
   KEGG R06513; MetaNetX MNXR104761

3. dTDP-4-dehydro-6-deoxy-D-glucose 3,5-epimerase, EC 5.1.3.13
   dTDP-4-oxo-6-deoxy-D-glucose ⇌ dTDP-4-oxo-L-rhamnose  (cytosol)
   Genes: BPNJPA_10140
   KEGG R06514; MetaNetX MNXR104759

Subsystem: dTDP-4-O-demethyl-beta-L-noviose biosynthesis